O-Antigen repeat unit biosynthesis - Escherichia coli O9 HS (commensal)
KEGG pathway ecx00542
Organism: Escherichia coli O9 HS (commensal) (Prokaryotes > Bacteria > Enterobacteria > Escherichia)
Derived from the reference map by orthology, which does not show that the pathway is active here.
Class: Metabolism > Glycan biosynthesis and metabolism

O-antigen is a repetitive glycan polymer synthesized as the most variable part in the lipopolysaccharide (LPS) biosynthesis (map00541). Structural diversity of O-antigen repeat units results from genetic diversity as summarized here for completely sequenced Escherichia coli genomes, many of which are for pathogenic strains.

## Genes
* wecA (EcHS_A4001): undecaprenyl-phosphate alpha-N-acetylglucosaminyl 1-phosphatetransferase [K02851; EC 2.7.8.33, 2.7.8.35]
* EcHS_A2168: glycosyl transferase, group 1 family protein [K12993; EC 2.4.1.371, 2.4.1.-]
